De Novo Triacylglycerol Biosynthesis TG(20:0/20:0/a-17:0) (SMP0101905, PW102945)

Organism: Mus musculus
Category: Metabolic
Propagated by homology from PW034683

Summary:
A triglyceride (TG, triacylglycerol, TAG, or triacylglyceride) is an ester derived from glycerol and three fatty acids. Triglycerides are the main constituents of body fat in humans and other animals, as well as vegetable fat. They are also present in the blood to enable the bidirectional transference of adipose fat and blood glucose from the liver, and are a major component of human skin oils (Wikipedia). De novo biosynthesis of triglycerides is also known as the phosphatidic acid pathway, and it is mainly associated with the liver and adipose tissue. All membrane-localized enzymes are coloured dark green in the image. First, dihydroxyacetone phosphate (or glycerone phosphate) from glycolysis is used by the cytosolic enzyme glycerol-3-phosphate dehydrogenase [NAD(+)] to synthesize sn-glycerol 3-phosphate. Second, the mitochondrial outer membrane enzyme glycerol-3-phosphate acyltransferase esterifies an acyl-group to the sn-1 position of sn-glycerol 3-phosphate to form 1-acyl-sn-glycerol 3-phosphate (lysophosphatidic acid or LPA). The next three steps are localized to the endoplasmic reticulum membrane. The enzyme 1-acyl-sn-glycerol-3-phosphate acyltransferase converts LPA into phosphatidic acid (1,2-diacyl-sn-glycerol 3-phosphate) by esterifying an acyl-group to the sn-2 position of the glycerol backbone. Next, magnesium-dependent phosphatidate phosphatase catalyzes the conversion of phosphatidic acid into diacylglycerol. Last, the enzyme diacylglycerol O-acyltransferase synthesizes triacylglycerol from diacylglycerol and a fatty acyl-CoA.

Steps:
1. NADH + Dihydroxyacetone phosphate + Hydrogen Ion => NAD + Glycerol 3-phosphate; catalysed by Glycerol-3-phosphate dehydrogenase [NAD(+)], cytoplasmic (Gpd1)
2. Eicosanoyl-CoA + Glycerol 3-phosphate => Coenzyme A + LPA(20:0/0:0); catalysed by Glycerol-3-phosphate acyltransferase 1, mitochondrial (Gpam)
3. Transport: LPA(20:0/0:0) [Mitochondrial Outer Membrane] => LPA(20:0/0:0) [Endoplasmic Reticulum Membrane]
4. Eicosanoyl-CoA + LPA(20:0/0:0) => Coenzyme A + PA(20:0/20:0); catalysed by 1-acyl-sn-glycerol-3-phosphate acyltransferase beta (Agpat2)
5. Water + PA(20:0/20:0) => DG(20:0/20:0/0:0) + Phosphate; catalysed by Phosphatidate phosphatase LPIN1 (Lpin1)
6. Anteisoheptadecanoyl-CoA + DG(20:0/20:0/0:0) => Coenzyme A + TG(20:0/20:0/a-17:0); catalysed by Diacylglycerol O-acyltransferase 1 (Dgat1)

Linked pathways:
Glycolysis via Dihydroxyacetone phosphate

Proteins:
Diacylglycerol O-acyltransferase 1 (Dgat1, Q9Z2A7); Glycerol-3-phosphate acyltransferase 1, mitochondrial (Gpam, Q61586); Phosphatidate phosphatase LPIN1 (Lpin1, Q91ZP3); 1-acyl-sn-glycerol-3-phosphate acyltransferase beta (Agpat2, Q8K3K7); Glycerol-3-phosphate dehydrogenase [NAD(+)], cytoplasmic (Gpd1, P13707)

Metabolites:
Anteisoheptadecanoyl-CoA; Coenzyme A; DG(20:0/20:0/0:0); Dihydroxyacetone phosphate; Eicosanoyl-CoA; Glycerol 3-phosphate; Hydrogen Ion; LPA(20:0/0:0); NAD; NADH; PA(20:0/20:0); Phosphate; TG(20:0/20:0/a-17:0); Water

References:
PMID 8944226